One subsystem of workspaceWorkingMsiModel25Aug (franciscozorrilla/Chalmers-iGEM2018), a genome-scale metabolic model of an organism or community that the file does not name: 17 reactions and 6 genes.

1. 4PP-IP5 pyrophosphorylation to 4,5-PP2-IP4, EC 2.7.4.21
   4-diphospho-1D-myo-inositol pentakisphosphate + ATP + 2 H+ => 4,5-bis(diphospho)-1D-myo-inositol tetrakisphosphate + ADP + H2O  (system)
   Genes: KQC44951.1
   Note: Reaction included by getModelFromHomology

2. 5-diphosphoinositol-1,2,3,4,6-pentakisphosphate synthase, EC 2.7.4.21
   ATP + H+ + myo-inositol hexakisphosphate => 5-diphospho-1D-myo-inositol pentakisphosphate + ADP  (system)
   Genes: KQC44951.1
   Note: Reaction included by getModelFromHomology

3. 6PP-IP5 pyrophosphorylation to 5,6-PP2-IP4, EC 2.7.4.21
   6-diphospho-1D-myo-inositol pentakisphosphate + ATP + 2 H+ => 5,6-bis(diphospho)-1D-myo-inositol tetrakisphosphate + ADP + H2O  (system)
   Genes: KQC44951.1
   Note: Reaction included by getModelFromHomology

4. inositol-1,4,5-triphosphate 6-kinase, nucleus, EC 2.7.1.151
   1D-myo-inositol 1,4,5-trisphosphate + ATP + H+ => 1D-myo-inositol 1,4,5,6-tetrakisphosphate + ADP  (system)
   Genes: KQC44804.1
   Note: Reaction included by getModelFromHomology

5. inositol-1,4,5,6- tetrakisphosphate 3-kinase, nucleus, EC 2.7.1.151
   1D-myo-inositol 1,4,5,6-tetrakisphosphate + ATP + H+ => ADP + myo-inositol 1,3,4,5,6-pentakisphosphate  (system)
   Genes: KQC44804.1
   Note: Reaction included by getModelFromHomology

6. diphosphoinositol-1,3,4,6-tetrakisphosphate synthase, EC 2.7.4.21
   ATP + 5 H+ + myo-inositol 1,3,4,5,6-pentakisphosphate + 2 phosphate => 5,6-bis(diphospho)-1D-myo-inositol tetrakisphosphate + ADP + 2 H2O  (system)
   Genes: KQC44951.1
   Note: Reaction included by getModelFromHomology

7. inositol-1,4,5-trisphosphate 3-kinase, nucleus, EC 2.7.1.151
   1D-myo-inositol 1,4,5-trisphosphate + ATP + H+ => 1D-myo-inositol 1,3,4,5-tetrakisphosphate + ADP  (system)
   Genes: KQC44804.1
   Note: Reaction included by getModelFromHomology

8. inositol-1,3,4,5-triphosphate 6-kinase, nucleus, EC 2.7.1.151
   1D-myo-inositol 1,3,4,5-tetrakisphosphate + ATP + H+ => ADP + myo-inositol 1,3,4,5,6-pentakisphosphate  (system)
   Genes: KQC44804.1
   Note: Reaction included by getModelFromHomology

9. phosphatidylinositol 3-kinase (1-16:0, 2-16:1), vacuolar membrane, EC 2.7.1.137, 2.7.11.1
   ATP + 1-phosphatidyl-1D-myo-inositol (1-16:0, 2-16:1) => ADP + H+ + 1-phosphatidyl-1D-myo-inositol 3-phosphate (1-16:0, 2-16:1)  (system)
   Genes: KQC45509.1 and KQC42336.1
   Note: Reaction included by getModelFromHomology

10. phosphatidylinositol 3-kinase (1-16:1, 2-16:1), vacuolar membrane, EC 2.7.1.137, 2.7.11.1
   ATP + 1-phosphatidyl-1D-myo-inositol (1-16:1, 2-16:1) => ADP + H+ + 1-phosphatidyl-1D-myo-inositol 3-phosphate (1-16:1, 2-16:1)  (system)
   Genes: KQC45509.1 and KQC42336.1
   Note: Reaction included by getModelFromHomology

11. phosphatidylinositol 3-kinase (1-18:0, 2-16:1), vacuolar membrane, EC 2.7.1.137, 2.7.11.1
   ATP + 1-phosphatidyl-1D-myo-inositol (1-18:0, 2-16:1) => ADP + H+ + 1-phosphatidyl-1D-myo-inositol 3-phosphate (1-18:0, 2-16:1)  (system)
   Genes: KQC45509.1 and KQC42336.1
   Note: Reaction included by getModelFromHomology

12. phosphatidylinositol 3-kinase (1-18:1, 2-16:1), vacuolar membrane, EC 2.7.1.137, 2.7.11.1
   ATP + 1-phosphatidyl-1D-myo-inositol (1-18:1, 2-16:1) => ADP + H+ + 1-phosphatidyl-1D-myo-inositol 3-phosphate (1-18:1, 2-16:1)  (system)
   Genes: KQC45509.1 and KQC42336.1
   Note: Reaction included by getModelFromHomology

13. phosphatidylinositol 3-kinase (1-16:0, 2-18:1), vacuolar membrane, EC 2.7.1.137, 2.7.11.1
   ATP + 1-phosphatidyl-1D-myo-inositol (1-16:0, 2-18:1) => ADP + H+ + 1-phosphatidyl-1D-myo-inositol 3-phosphate (1-16:0, 2-18:1)  (system)
   Genes: KQC45509.1 and KQC42336.1
   Note: Reaction included by getModelFromHomology

14. phosphatidylinositol 3-kinase (1-16:1, 2-18:1), vacuolar membrane, EC 2.7.1.137, 2.7.11.1
   ATP + 1-phosphatidyl-1D-myo-inositol (1-16:1, 2-18:1) => ADP + H+ + 1-phosphatidyl-1D-myo-inositol 3-phosphate (1-16:1, 2-18:1)  (system)
   Genes: KQC45509.1 and KQC42336.1
   Note: Reaction included by getModelFromHomology

15. phosphatidylinositol 3-kinase (1-18:0, 2-18:1), vacuolar membrane, EC 2.7.1.137, 2.7.11.1
   ATP + 1-phosphatidyl-1D-myo-inositol (1-18:0, 2-18:1) => ADP + H+ + 1-phosphatidyl-1D-myo-inositol 3-phosphate (1-18:0, 2-18:1)  (system)
   Genes: KQC45509.1 and KQC42336.1
   Note: Reaction included by getModelFromHomology

16. phosphatidylinositol 3-kinase (1-18:1, 2-18:1), vacuolar membrane, EC 2.7.1.137, 2.7.11.1
   ATP + 1-phosphatidyl-1D-myo-inositol (1-18:1, 2-18:1) => ADP + H+ + 1-phosphatidyl-1D-myo-inositol 3-phosphate (1-18:1, 2-18:1)  (system)
   Genes: KQC45509.1 and KQC42336.1
   Note: Reaction included by getModelFromHomology

17. serine palmitotransferase, EC 2.3.1.50
   L-serine + palmitoyl-CoA => 3-ketosphinganine + CO2 + CoA  (system)
   Genes: KQC44914.1 and KQC42041.1
   Note: Reaction included by getModelFromHomology

Subsystem: Autophagy - yeast